# Arginine biosynthesis - Bacillus subtilis PY79
KEGG pathway bsp00220
Organism: Bacillus subtilis PY79 (Prokaryotes > Bacteria > Bacilli > Bacillus)
The steps and any description are KEGG's general ones. This genome's genes are matched to them by orthology.
Only part of this genome's gene assignments is listed here.
Class: Metabolism > Amino acid metabolism

[Ornithine biosynthesis, glutamate => ornithine (module M00028, complete in this genome)]
1. L-Glutamate => N-Acetyl-L-glutamate. Acetyl-CoA + L-Glutamate <=> CoA + N-Acetyl-L-glutamate (R00259, EC 2.3.1.1). Catalysed by glutamate N-acetyltransferase / amino-acid N-acetyltransferase: U712_05750; N-acetylglutamate synthase: U712_10040.
2. N-Acetyl-L-glutamate => N-Acetyl-L-glutamate 5-phosphate. ATP + N-Acetyl-L-glutamate <=> ADP + N-Acetyl-L-glutamate 5-phosphate (R02649, EC 2.7.2.8). Catalysed by acetylglutamate kinase: U712_05755.
3. N-Acetyl-L-glutamate 5-phosphate => N-Acetyl-L-glutamate 5-semialdehyde. N-Acetyl-L-glutamate 5-semialdehyde + Orthophosphate + NADP+ <=> N-Acetyl-L-glutamate 5-phosphate + NADPH + H+ (R03443, EC 1.2.1.38). Catalysed by N-acetyl-gamma-glutamyl-phosphate reductase: U712_05745.
4. N-Acetyl-L-glutamate 5-semialdehyde => N-Acetylornithine. N-Acetylornithine + 2-Oxoglutarate <=> N-Acetyl-L-glutamate 5-semialdehyde + L-Glutamate (R02283, EC 2.6.1.11). Catalysed by acetylornithine/N-succinyldiaminopimelate aminotransferase: U712_05760.
5. N-Acetylornithine => L-Ornithine. N-Acetylornithine + H2O <=> Acetate + L-Ornithine (R00669, EC 3.5.1.16). Catalysed by acetylornithine deacetylase: U712_10410. Alternatively: N-Acetylornithine + L-Glutamate <=> L-Ornithine + N-Acetyl-L-glutamate (R02282, EC 2.3.1.35). Catalysed by glutamate N-acetyltransferase / amino-acid N-acetyltransferase: U712_05750.

[Arginine biosynthesis, ornithine => arginine (module M00844, complete in this genome)]
1. Carbamoyl phosphate + L-Ornithine => L-Citrulline. Carbamoyl phosphate + L-Ornithine <=> Orthophosphate + L-Citrulline (R01398, EC 2.1.3.3). Catalysed by ornithine carbamoyltransferase: U712_05775.
2. L-Citrulline + L-Aspartate => N-(L-Arginino)succinate. ATP + L-Citrulline + L-Aspartate <=> AMP + Diphosphate + N-(L-Arginino)succinate (R01954, EC 6.3.4.5). Catalysed by argininosuccinate synthase: U712_14605.
3. N-(L-Arginino)succinate => L-Arginine + Fumarate. N-(L-Arginino)succinate <=> Fumarate + L-Arginine (R01086, EC 4.3.2.1). Catalysed by argininosuccinate lyase: U712_14600.

[Ornithine-ammonia cycle (module M00978, partly present)]
1. Ammonia => L-Glutamine. ATP + L-Glutamate + Ammonia <=> ADP + Orthophosphate + L-Glutamine (R00253, EC 6.3.1.2). Catalysed by glutamine synthetase: U712_09165.
2. L-Glutamine => Carbamoyl phosphate. 2 ATP + L-Glutamine + HCO3- + H2O <=> 2 ADP + Orthophosphate + L-Glutamate + Carbamoyl phosphate (R00575, EC 6.3.5.5). Catalysed by carbamoyl-phosphate synthase large subunit: U712_05770, U712_08175; carbamoyl-phosphate synthase small subunit: U712_05765, U712_08170.
3. Carbamoyl phosphate => L-Citrulline. Reaction R01398 (U712_05775), as in step 1 of module M00844.
4. L-Citrulline => N-(L-Arginino)succinate. Reaction R01954 (U712_14605), as in step 2 of module M00844.
5. N-(L-Arginino)succinate => L-Arginine. Reaction R01086 (U712_14600), as in step 3 of module M00844.
6. L-Arginine => CO2 + Ammonia. Reaction R13308.

[Further reactions]
- N-Acetyl-L-citrulline => L-Citrulline. N-Acetyl-L-citrulline + H2O <=> Acetate + L-Citrulline (R09107, EC 3.5.1.16). Catalysed by acetylornithine deacetylase: U712_10410.
- L-Arginine => L-Ornithine + Urea. L-Arginine + H2O <=> L-Ornithine + Urea (R00551, EC 3.5.3.1). Catalysed by arginase: U712_20415.
- L-Glutamate <=> Ammonia. L-Glutamate + NAD+ + H2O <=> 2-Oxoglutarate + Ammonia + NADH + H+ (R00243, EC 1.4.1.2). Catalysed by glutamate dehydrogenase: U712_11145, U712_19050.
- L-Arginine <=> L-Citrulline. 2 L-Arginine + 3 Reduced flavodoxin + 4 Oxygen <=> 2 L-Citrulline + 2 Nitric oxide + 3 Oxidized flavodoxin + 4 H2O (R11711, EC 1.14.14.47). Catalysed by nitric-oxide synthase, bacterial: U712_03875.
- L-Glutamine => Ammonia. L-Glutamine + H2O <=> L-Glutamate + Ammonia (R00256, EC 3.5.1.2, 6.3.5.5). Catalysed by glutaminase: U712_01240, U712_07805; carbamoyl-phosphate synthase large subunit: U712_05770, U712_08175; carbamoyl-phosphate synthase small subunit: U712_05765, U712_08170; phosphoribosylformylglycinamidine synthase subunit PurQ / glutaminase: U712_03265.
- Urea => Ammonia + HCO3-. Urea + 2 H2O <=> HCO3- + 2 Ammonia (R13420, EC 3.5.1.5). Catalysed by urease subunit alpha: U712_18420; urease subunit beta: U712_18425; urease subunit gamma: U712_18430.
- 2-Oxoglutarate => L-Glutamate. L-Aspartate + 2-Oxoglutarate <=> Oxaloacetate + L-Glutamate (R00355, EC 2.6.1.1). Catalysed by aspartate aminotransferase: U712_10830; aspartate aminotransferase: U712_04870.

[Modules complete in this genome]
- Ornithine biosynthesis, glutamate => ornithine (M00028)
- Arginine biosynthesis, ornithine => arginine (M00844)
